A KEGG organism pathway
Organism: Gordonia alkanivorans (Prokaryotes > Bacteria > Actinomycetota > Gordonia)
Genes are placed on KEGG's reference pathway by orthology. The organism may not use every step.

## Reaction sequence 1
Step 1: Pyruvate => (S)-2-Acetolactate. (S)-2-Acetolactate + CO2 <=> 2 Pyruvate (R00226, EC 2.2.1.6). Catalysed by acetolactate synthase I/II/III large subunit: C5O27_11330, C5O27_21005; acetolactate synthase I/III small subunit: C5O27_11335.
Step 2: (S)-2-Acetolactate <=> 3-Hydroxy-3-methyl-2-oxobutanoic acid (R05071, EC 1.1.1.86). Catalysed by ketol-acid reductoisomerase: C5O27_11340.
Step 3: 3-Hydroxy-3-methyl-2-oxobutanoic acid => (R)-2,3-Dihydroxy-3-methylbutanoate. (R)-2,3-Dihydroxy-3-methylbutanoate + NADP+ <=> 3-Hydroxy-3-methyl-2-oxobutanoic acid + NADPH + H+ (R04440, EC 1.1.1.86). Catalysed by ketol-acid reductoisomerase: C5O27_11340.
Alternative to steps 2-3: (S)-2-Acetolactate => (R)-2,3-Dihydroxy-3-methylbutanoate. (R)-2,3-Dihydroxy-3-methylbutanoate + NADP+ <=> (S)-2-Acetolactate + NADPH + H+ (R04439, EC 1.1.1.86). Catalysed by ketol-acid reductoisomerase: C5O27_11340.
Step 4: (R)-2,3-Dihydroxy-3-methylbutanoate => 3-Methyl-2-oxobutanoic acid. (R)-2,3-Dihydroxy-3-methylbutanoate <=> 3-Methyl-2-oxobutanoic acid + H2O (R04441, EC 4.2.1.9). Catalysed by dihydroxy-acid dehydratase: ilvD (C5O27_05035), C5O27_11315.
Step 5: 3-Methyl-2-oxobutanoic acid <=> L-Valine. L-Valine + 2-Oxoglutarate <=> 3-Methyl-2-oxobutanoic acid + L-Glutamate (R01214, EC 2.6.1.42). Catalysed by branched-chain amino acid aminotransferase: C5O27_12200.
Step 6: New starting compound: 2-Oxobutanoate => (S)-2-Aceto-2-hydroxybutanoate. Pyruvate + 2-Oxobutanoate <=> (S)-2-Aceto-2-hydroxybutanoate + CO2 (R08648, EC 2.2.1.6). Catalysed by acetolactate synthase I/II/III large subunit: C5O27_11330, C5O27_21005; acetolactate synthase I/III small subunit: C5O27_11335.
Step 7: (S)-2-Aceto-2-hydroxybutanoate <=> (R)-3-Hydroxy-3-methyl-2-oxopentanoate (R05069, EC 1.1.1.86). Catalysed by ketol-acid reductoisomerase: C5O27_11340.
Step 8: (R)-3-Hydroxy-3-methyl-2-oxopentanoate => (R)-2,3-Dihydroxy-3-methylpentanoate. (R)-2,3-Dihydroxy-3-methylpentanoate + NADP+ <=> (R)-3-Hydroxy-3-methyl-2-oxopentanoate + NADPH + H+ (R05068, EC 1.1.1.86). Catalysed by ketol-acid reductoisomerase: C5O27_11340.
Step 9: (R)-2,3-Dihydroxy-3-methylpentanoate => (S)-3-Methyl-2-oxopentanoic acid. (R)-2,3-Dihydroxy-3-methylpentanoate <=> (S)-3-Methyl-2-oxopentanoic acid + H2O (R05070, EC 4.2.1.9). Catalysed by dihydroxy-acid dehydratase: ilvD, C5O27_11315.
Step 10: (S)-3-Methyl-2-oxopentanoic acid <=> L-Isoleucine. L-Isoleucine + 2-Oxoglutarate <=> (S)-3-Methyl-2-oxopentanoic acid + L-Glutamate (R02199, EC 2.6.1.42). Catalysed by branched-chain amino acid aminotransferase: C5O27_12200.

## Reaction sequence 2
Step 1: L-Aspartate => 4-Phospho-L-aspartate. ATP + L-Aspartate <=> ADP + 4-Phospho-L-aspartate (R00480, EC 2.7.2.4). Catalysed by aspartate kinase: C5O27_02795.
Step 2: 4-Phospho-L-aspartate => L-Aspartate 4-semialdehyde. L-Aspartate 4-semialdehyde + Orthophosphate + NADP+ <=> 4-Phospho-L-aspartate + NADPH + H+ (R02291, EC 1.2.1.11). Catalysed by aspartate-semialdehyde dehydrogenase: C5O27_02790.
Step 3: L-Aspartate 4-semialdehyde => (2S,4S)-4-Hydroxy-2,3,4,5-tetrahydrodipicolinate. L-Aspartate 4-semialdehyde + Pyruvate <=> (2S,4S)-4-Hydroxy-2,3,4,5-tetrahydrodipicolinate + H2O (R10147, EC 4.3.3.7). Catalysed by 4-hydroxy-tetrahydrodipicolinate synthase: dapA (C5O27_13710).
Step 4: (2S,4S)-4-Hydroxy-2,3,4,5-tetrahydrodipicolinate => 2,3,4,5-Tetrahydrodipicolinate. 2,3,4,5-Tetrahydrodipicolinate + NAD+ + H2O <=> (2S,4S)-4-Hydroxy-2,3,4,5-tetrahydrodipicolinate + NADH + H+ (R04198, EC 1.17.1.8). Catalysed by 4-hydroxy-tetrahydrodipicolinate reductase: C5O27_06835, C5O27_13640. Alternatively: 2,3,4,5-Tetrahydrodipicolinate + NADP+ + H2O <=> (2S,4S)-4-Hydroxy-2,3,4,5-tetrahydrodipicolinate + NADPH + H+ (R04199, EC 1.17.1.8). Catalysed by 4-hydroxy-tetrahydrodipicolinate reductase: C5O27_06835, C5O27_13640.
Step 5: 2,3,4,5-Tetrahydrodipicolinate => N-Succinyl-2-L-amino-6-oxoheptanedioate. Succinyl-CoA + 2,3,4,5-Tetrahydrodipicolinate + H2O <=> CoA + N-Succinyl-2-L-amino-6-oxoheptanedioate (R04365, EC 2.3.1.117). Catalysed by 2,3,4,5-tetrahydropyridine-2,6-dicarboxylate N-succinyltransferase: dapD (C5O27_10930).
Step 6: N-Succinyl-2-L-amino-6-oxoheptanedioate => N-Succinyl-LL-2,6-diaminoheptanedioate. N-Succinyl-LL-2,6-diaminoheptanedioate + 2-Oxoglutarate <=> N-Succinyl-2-L-amino-6-oxoheptanedioate + L-Glutamate (R04475, EC 2.6.1.17). Catalysed by acetylornithine/N-succinyldiaminopimelate aminotransferase: C5O27_17335; N-succinyldiaminopimelate aminotransferase: C5O27_21610.
Step 7: N-Succinyl-LL-2,6-diaminoheptanedioate => LL-2,6-Diaminoheptanedioate. N-Succinyl-LL-2,6-diaminoheptanedioate + H2O <=> Succinate + LL-2,6-Diaminoheptanedioate (R02734, EC 3.5.1.18). Catalysed by succinyl-diaminopimelate desuccinylase: C5O27_10940.
Step 8: LL-2,6-Diaminoheptanedioate <=> meso-2,6-Diaminoheptanedioate (R02735, EC 5.1.1.7). Catalysed by diaminopimelate epimerase: C5O27_13835.
Step 9: meso-2,6-Diaminoheptanedioate => L-Lysine. meso-2,6-Diaminoheptanedioate <=> L-Lysine + CO2 (R00451, EC 4.1.1.20). Catalysed by diaminopimelate decarboxylase: lysA (C5O27_18445).

## Reaction sequence 3 (genes listed for only part of it)
Step 1: L-Aspartate => 4-Phospho-L-aspartate. Reaction R00480 (C5O27_02795), as in step 1 of reaction sequence 2.
Step 2: 4-Phospho-L-aspartate => L-Aspartate 4-semialdehyde. Reaction R02291 (C5O27_02790), as in step 2 of reaction sequence 2.
Step 3: L-Aspartate 4-semialdehyde => L-Homoserine. L-Homoserine + NAD+ <=> L-Aspartate 4-semialdehyde + NADH + H+ (R01773, EC 1.1.1.3). Catalysed by homoserine dehydrogenase: C5O27_18440. Alternatively: L-Homoserine + NADP+ <=> L-Aspartate 4-semialdehyde + NADPH + H+ (R01775, EC 1.1.1.3). Catalysed by homoserine dehydrogenase: C5O27_18440.
Step 4: L-Homoserine => O-Succinyl-L-homoserine. Succinyl-CoA + L-Homoserine <=> CoA + O-Succinyl-L-homoserine (R01777, EC 2.3.1.46). Catalysed by homoserine O-acetyltransferase/O-succinyltransferase: C5O27_19175.
Step 5: O-Succinyl-L-homoserine => L-Cystathionine. O-Succinyl-L-homoserine + L-Cysteine <=> L-Cystathionine + Succinate (R03260, EC 2.5.1.48). Catalysed by cystathionine gamma-synthase: C5O27_19740.
Step 6: From the product of step 3: L-Homoserine => O-Phospho-L-homoserine. ATP + L-Homoserine <=> ADP + O-Phospho-L-homoserine (R01771, EC 2.7.1.39). Catalysed by homoserine kinase: C5O27_18430.
Step 7: O-Phospho-L-homoserine => L-Cystathionine. Reaction R13363. No gene is listed for this step.
Step 8: L-Cystathionine => L-Homocysteine. L-Cystathionine + H2O <=> L-Homocysteine + Ammonia + Pyruvate (R01286, EC 4.4.1.13). Catalysed by cysteine-S-conjugate beta-lyase: C5O27_04990.
Step 9: L-Homocysteine => L-Methionine. 5-Methyltetrahydrofolate + L-Homocysteine <=> Tetrahydrofolate + L-Methionine (R00946, EC 2.1.1.13). Catalysed by 5-methyltetrahydrofolate--homocysteine methyltransferase: metH (C5O27_14970).

## Reaction sequence 4
Step 1: 5-Phospho-alpha-D-ribose 1-diphosphate => 1-(5-Phospho-D-ribosyl)-ATP. 1-(5-Phospho-D-ribosyl)-ATP + Diphosphate <=> ATP + 5-Phospho-alpha-D-ribose 1-diphosphate (R01071, EC 2.4.2.17). Catalysed by ATP phosphoribosyltransferase: C5O27_15025.
Step 2: 1-(5-Phospho-D-ribosyl)-ATP => Phosphoribosyl-AMP. 1-(5-Phospho-D-ribosyl)-ATP + H2O <=> Phosphoribosyl-AMP + Diphosphate (R04035, EC 3.6.1.31). Catalysed by phosphoribosyl-ATP pyrophosphohydrolase: C5O27_15020.
Step 3: Phosphoribosyl-AMP => 5-(5-Phospho-D-ribosylaminoformimino)-1-(5-phosphoribosyl)-imidazole-4-carboxamide. Phosphoribosyl-AMP + H2O <=> 5-(5-Phospho-D-ribosylaminoformimino)-1-(5-phosphoribosyl)-imidazole-4-carboxamide (R04037, EC 3.5.4.19). Catalysed by phosphoribosyl-AMP cyclohydrolase: C5O27_17890.
Step 4: 5-(5-Phospho-D-ribosylaminoformimino)-1-(5-phosphoribosyl)-imidazole-4-carboxamide <=> N-(5'-Phospho-D-1'-ribulosylformimino)-5-amino-1-(5''-phospho-D-ribosyl)-4-imidazolecarboxamide (R04640, EC 5.3.1.16). Catalysed by phosphoribosyl isomerase A: C5O27_17905.
Step 5: N-(5'-Phospho-D-1'-ribulosylformimino)-5-amino-1-(5''-phospho-D-ribosyl)-4-imidazolecarboxamide => D-erythro-1-(Imidazol-4-yl)glycerol 3-phosphate. N-(5'-Phospho-D-1'-ribulosylformimino)-5-amino-1-(5''-phospho-D-ribosyl)-4-imidazolecarboxamide + L-Glutamine <=> D-erythro-1-(Imidazol-4-yl)glycerol 3-phosphate + 1-(5'-Phosphoribosyl)-5-amino-4-imidazolecarboxamide + L-Glutamate (R04558, EC 4.3.2.10). Catalysed by imidazole glycerol-phosphate synthase subunit HisF: C5O27_17895; imidazole glycerol-phosphate synthase subunit HisH: C5O27_17915.
Step 6: D-erythro-1-(Imidazol-4-yl)glycerol 3-phosphate => 3-(Imidazol-4-yl)-2-oxopropyl phosphate. D-erythro-1-(Imidazol-4-yl)glycerol 3-phosphate <=> 3-(Imidazol-4-yl)-2-oxopropyl phosphate + H2O (R03457, EC 4.2.1.19). Catalysed by imidazoleglycerol-phosphate dehydratase: C5O27_17920.
Step 7: 3-(Imidazol-4-yl)-2-oxopropyl phosphate => L-Histidinol phosphate. L-Histidinol phosphate + 2-Oxoglutarate <=> 3-(Imidazol-4-yl)-2-oxopropyl phosphate + L-Glutamate (R03243, EC 2.6.1.9). Catalysed by histidinol-phosphate aminotransferase: hisC (C5O27_03375), C5O27_12085, C5O27_17925, C5O27_20990.
Step 8: L-Histidinol phosphate => L-Histidinol. L-Histidinol phosphate + H2O <=> L-Histidinol + Orthophosphate (R03013, EC 3.1.3.15). Catalysed by histidinol-phosphatase: hisN (C5O27_10170).
Step 9: L-Histidinol => L-Histidinal. L-Histidinol + NAD+ <=> L-Histidinal + NADH + H+ (R03012, EC 1.1.1.23). Catalysed by histidinol dehydrogenase: hisD (C5O27_17930).
Step 10: L-Histidinal => L-Histidine. L-Histidinal + H2O + NAD+ <=> L-Histidine + NADH + H+ (R01163, EC 1.1.1.23). Catalysed by histidinol dehydrogenase: hisD.

## Reaction sequence 5
Step 1: Glycerone phosphate <=> D-Glyceraldehyde 3-phosphate. D-Glyceraldehyde 3-phosphate <=> Glycerone phosphate (R01015, EC 5.3.1.1). Catalysed by triosephosphate isomerase (TIM): C5O27_14620.
Step 2: D-Glyceraldehyde 3-phosphate <=> 3-Phospho-D-glyceroyl phosphate. D-Glyceraldehyde 3-phosphate + Orthophosphate + NAD+ <=> 3-Phospho-D-glyceroyl phosphate + NADH + H+ (R01061, EC 1.2.1.12). Catalysed by glyceraldehyde 3-phosphate dehydrogenase (phosphorylating): gap (C5O27_14610).
Step 3: 3-Phospho-D-glyceroyl phosphate <=> 3-Phospho-D-glycerate. ATP + 3-Phospho-D-glycerate <=> ADP + 3-Phospho-D-glyceroyl phosphate (R01512, EC 2.7.2.3). Catalysed by phosphoglycerate kinase: pgk (C5O27_14615).
Step 4: 3-Phospho-D-glycerate <=> 2-Phospho-D-glycerate. 2-Phospho-D-glycerate <=> 3-Phospho-D-glycerate (R01518, EC 5.4.2.11). Catalysed by 2,3-bisphosphoglycerate-dependent phosphoglycerate mutase: gpmA (C5O27_00335).
Step 5: 2-Phospho-D-glycerate <=> Phosphoenolpyruvate. 2-Phospho-D-glycerate <=> Phosphoenolpyruvate + H2O (R00658, EC 4.2.1.11). Catalysed by enolase 1/2/3: C5O27_19995.
Step 6: Phosphoenolpyruvate => Pyruvate. ATP + Pyruvate <=> ADP + Phosphoenolpyruvate (R00200, EC 2.7.1.40). Catalysed by pyruvate kinase: C5O27_11765, pyk (C5O27_17840).

## Reaction sequence 6
Step 1: L-Glutamate => N-Acetyl-L-glutamate. Acetyl-CoA + L-Glutamate <=> CoA + N-Acetyl-L-glutamate (R00259, EC 2.3.1.1). Catalysed by amino-acid N-acetyltransferase: C5O27_13745; glutamate N-acetyltransferase / amino-acid N-acetyltransferase: C5O27_17345; N-acetylglutamate synthase: C5O27_01995.
Step 2: N-Acetyl-L-glutamate => N-Acetyl-L-glutamate 5-phosphate. ATP + N-Acetyl-L-glutamate <=> ADP + N-Acetyl-L-glutamate 5-phosphate (R02649, EC 2.7.2.8). Catalysed by acetylglutamate kinase: argB (C5O27_17340).
Step 3: N-Acetyl-L-glutamate 5-phosphate => N-Acetyl-L-glutamate 5-semialdehyde. N-Acetyl-L-glutamate 5-semialdehyde + Orthophosphate + NADP+ <=> N-Acetyl-L-glutamate 5-phosphate + NADPH + H+ (R03443, EC 1.2.1.38). Catalysed by N-acetyl-gamma-glutamyl-phosphate reductase: C5O27_17350.
Step 4: N-Acetyl-L-glutamate 5-semialdehyde => N-Acetylornithine. N-Acetylornithine + 2-Oxoglutarate <=> N-Acetyl-L-glutamate 5-semialdehyde + L-Glutamate (R02283, EC 2.6.1.11). Catalysed by acetylornithine/N-succinyldiaminopimelate aminotransferase: C5O27_17335.
Step 5: N-Acetylornithine => L-Ornithine. N-Acetylornithine + L-Glutamate <=> L-Ornithine + N-Acetyl-L-glutamate (R02282, EC 2.3.1.35). Catalysed by glutamate N-acetyltransferase / amino-acid N-acetyltransferase: C5O27_17345.

## Reaction sequence 7
Step 1: D-Fructose 6-phosphate + D-Glyceraldehyde 3-phosphate <=> D-Erythrose 4-phosphate + D-Xylulose 5-phosphate (R01067, EC 2.2.1.1). Catalysed by transketolase: C5O27_14660.
Step 2: D-Erythrose 4-phosphate + D-Fructose 6-phosphate <=> Sedoheptulose 7-phosphate + D-Glyceraldehyde 3-phosphate. Sedoheptulose 7-phosphate + D-Glyceraldehyde 3-phosphate <=> D-Erythrose 4-phosphate + D-Fructose 6-phosphate (R08575, EC 2.2.1.2). Catalysed by transaldolase: tal (C5O27_14655).
Step 3: Sedoheptulose 7-phosphate + D-Glyceraldehyde 3-phosphate <=> D-Ribose 5-phosphate + D-Xylulose 5-phosphate (R01641, EC 2.2.1.1). Catalysed by transketolase: C5O27_14660.
Step 4: D-Xylulose 5-phosphate <=> D-Ribulose 5-phosphate. D-Ribulose 5-phosphate <=> D-Xylulose 5-phosphate (R01529, EC 5.1.3.1). Catalysed by ribulose-phosphate 3-epimerase: rpe (C5O27_14560).
Step 5: D-Ribulose 5-phosphate <=> D-Ribose 5-phosphate. D-Ribose 5-phosphate <=> D-Ribulose 5-phosphate (R01056, EC 5.3.1.6). Catalysed by ribose 5-phosphate isomerase B: C5O27_12980.

## Reaction sequence 8
Step 1: 3-Phospho-D-glycerate <=> 3-Phosphonooxypyruvate. 3-Phospho-D-glycerate + NAD+ <=> 3-Phosphonooxypyruvate + NADH + H+ (R01513, EC 1.1.1.95). Catalysed by D-3-phosphoglycerate dehydrogenase / 2-oxoglutarate reductase: C5O27_11350.
Step 2: 3-Phosphonooxypyruvate <=> O-Phospho-L-serine. O-Phospho-L-serine + 2-Oxoglutarate <=> 3-Phosphonooxypyruvate + L-Glutamate (R04173, EC 2.6.1.52). Catalysed by phosphoserine aminotransferase: C5O27_21330.
Step 3: O-Phospho-L-serine => L-Serine. O-Phospho-L-serine + H2O <=> L-Serine + Orthophosphate (R00582, EC 3.1.3.3). Catalysed by phosphoserine phosphatase: serB (C5O27_11110).

## Reaction sequence 9
Step 1: Oxaloacetate + Acetyl-CoA => Citrate. Citrate + CoA <=> Acetyl-CoA + H2O + Oxaloacetate (R00351, EC 2.3.3.1). Catalysed by citrate synthase: C5O27_21245, C5O27_21300.
Step 2: Citrate => Isocitrate. Citrate <=> cis-Aconitate + H2O (R01325, EC 4.2.1.3). Catalysed by aconitate hydratase: C5O27_05180, acnA (C5O27_14785). Then: Isocitrate <=> cis-Aconitate + H2O (R01900, EC 4.2.1.3). Catalysed by aconitate hydratase: C5O27_05180, acnA. Alternatively: Citrate <=> Isocitrate (R01324, EC 4.2.1.3). Catalysed by aconitate hydratase: C5O27_05180, acnA.
Step 3: Isocitrate => 2-Oxoglutarate. Isocitrate + NADP+ <=> Oxalosuccinate + NADPH + H+ (R01899, EC 1.1.1.42). Catalysed by isocitrate dehydrogenase: C5O27_07485. Then: Oxalosuccinate <=> 2-Oxoglutarate + CO2 (R00268, EC 1.1.1.42). Catalysed by isocitrate dehydrogenase: C5O27_07485. Alternatively: Isocitrate + NADP+ <=> 2-Oxoglutarate + CO2 + NADPH + H+ (R00267, EC 1.1.1.42). Catalysed by isocitrate dehydrogenase: C5O27_07485.

## Reaction sequence 10
Step 1: L-Glutamate => L-Glutamyl 5-phosphate. ATP + L-Glutamate <=> ADP + L-Glutamyl 5-phosphate (R00239, EC 2.7.2.11). Catalysed by glutamate 5-kinase: C5O27_13105.
Step 2: L-Glutamyl 5-phosphate => L-Glutamate 5-semialdehyde. L-Glutamate 5-semialdehyde + Orthophosphate + NADP+ <=> L-Glutamyl 5-phosphate + NADPH + H+ (R03313, EC 1.2.1.41). Catalysed by glutamate-5-semialdehyde dehydrogenase: C5O27_11525.
Step 3: L-Glutamate 5-semialdehyde => (S)-1-Pyrroline-5-carboxylate. L-Glutamate 5-semialdehyde <=> (S)-1-Pyrroline-5-carboxylate + H2O (R03314). Non-enzymatic.
Step 4: (S)-1-Pyrroline-5-carboxylate => L-Proline. L-Proline + NADP+ <=> (S)-1-Pyrroline-5-carboxylate + NADPH + H+ (R01251, EC 1.5.1.2). Catalysed by pyrroline-5-carboxylate reductase: proC (C5O27_00290).

## Reaction sequence 11
Step 1: Carbamoyl phosphate + L-Ornithine => L-Citrulline. Carbamoyl phosphate + L-Ornithine <=> Orthophosphate + L-Citrulline (R01398, EC 2.1.3.3). Catalysed by ornithine carbamoyltransferase: argF (C5O27_17330).
Step 2: L-Citrulline + L-Aspartate => N-(L-Arginino)succinate. ATP + L-Citrulline + L-Aspartate <=> AMP + Diphosphate + N-(L-Arginino)succinate (R01954, EC 6.3.4.5). Catalysed by argininosuccinate synthase: C5O27_17320.
Step 3: N-(L-Arginino)succinate => L-Arginine + Fumarate. N-(L-Arginino)succinate <=> Fumarate + L-Arginine (R01086, EC 4.3.2.1). Catalysed by argininosuccinate lyase: argH (C5O27_17315).

## Reaction sequence 12 (genes listed for only part of it)
Step 1: Phosphoenolpyruvate + D-Erythrose 4-phosphate => 2-Dehydro-3-deoxy-D-arabino-heptonate 7-phosphate. Phosphoenolpyruvate + D-Erythrose 4-phosphate + H2O <=> 2-Dehydro-3-deoxy-D-arabino-heptonate 7-phosphate + Orthophosphate (R01826, EC 2.5.1.54). Catalysed by 3-deoxy-7-phosphoheptulonate synthase: C5O27_12375, C5O27_19660.
Step 2: 2-Dehydro-3-deoxy-D-arabino-heptonate 7-phosphate => 3-Dehydroquinate. 2-Dehydro-3-deoxy-D-arabino-heptonate 7-phosphate <=> 3-Dehydroquinate + Orthophosphate (R03083, EC 4.2.3.4). Catalysed by 3-dehydroquinate synthase: C5O27_14425.
Step 3: 3-Dehydroquinate => 3-Dehydroshikimate. 3-Dehydroquinate <=> 3-Dehydroshikimate + H2O (R03084, EC 4.2.1.10). Catalysed by 3-dehydroquinate dehydratase II: aroQ (C5O27_03610).
Step 4: 3-Dehydroshikimate => Shikimate. Reaction R02413. No gene is listed for this step.
Step 5: Shikimate => Shikimate 3-phosphate. ATP + Shikimate <=> ADP + Shikimate 3-phosphate (R02412, EC 2.7.1.71). Catalysed by shikimate kinase: C5O27_14420.
Step 6: Shikimate 3-phosphate => 5-O-(1-Carboxyvinyl)-3-phosphoshikimate. Phosphoenolpyruvate + Shikimate 3-phosphate <=> Orthophosphate + 5-O-(1-Carboxyvinyl)-3-phosphoshikimate (R03460, EC 2.5.1.19). Catalysed by 3-phosphoshikimate 1-carboxyvinyltransferase: aroA (C5O27_09675).
Step 7: 5-O-(1-Carboxyvinyl)-3-phosphoshikimate => Chorismate. 5-O-(1-Carboxyvinyl)-3-phosphoshikimate <=> Chorismate + Orthophosphate (R01714, EC 4.2.3.5). Catalysed by chorismate synthase: C5O27_14415.

## Reaction sequence 13
Step 1: Chorismate => Anthranilate. Chorismate + Ammonia <=> Anthranilate + Pyruvate + H2O (R00985, EC 4.1.3.27). Catalysed by anthranilate synthase component I: C5O27_17880. Alternatively: Chorismate + L-Glutamine <=> Anthranilate + Pyruvate + L-Glutamate (R00986, EC 4.1.3.27). Catalysed by anthranilate synthase component I: C5O27_17880.
Step 2: Anthranilate => N-(5-Phospho-D-ribosyl)anthranilate. N-(5-Phospho-D-ribosyl)anthranilate + Diphosphate <=> Anthranilate + 5-Phospho-alpha-D-ribose 1-diphosphate (R01073, EC 2.4.2.18). Catalysed by anthranilate phosphoribosyltransferase: trpD (C5O27_12285).
Step 3: N-(5-Phospho-D-ribosyl)anthranilate <=> 1-(2-Carboxyphenylamino)-1-deoxy-D-ribulose 5-phosphate (R03509, EC 5.3.1.24). Catalysed by phosphoribosyl isomerase A: C5O27_17905.
Step 4: 1-(2-Carboxyphenylamino)-1-deoxy-D-ribulose 5-phosphate => Indoleglycerol phosphate. 1-(2-Carboxyphenylamino)-1-deoxy-D-ribulose 5-phosphate <=> Indoleglycerol phosphate + CO2 + H2O (R03508, EC 4.1.1.48). Catalysed by indole-3-glycerol phosphate synthase: C5O27_17870.
Step 5: Indoleglycerol phosphate => L-Tryptophan. L-Serine + Indoleglycerol phosphate <=> L-Tryptophan + D-Glyceraldehyde 3-phosphate + H2O (R02722, EC 4.2.1.20). Catalysed by tryptophan synthase alpha chain: C5O27_17860; tryptophan synthase beta chain: trpB (C5O27_17865); tryptophan synthase beta chain: C5O27_05070.

## Reaction sequence 14
Step 1: Chorismate <=> Prephenate (R01715, EC 5.4.99.5). Catalysed by chorismate mutase: C5O27_12845, C5O27_20965.
Step 2: Prephenate => Phenylpyruvate. Prephenate <=> Phenylpyruvate + H2O + CO2 (R01373, EC 4.2.1.51). Catalysed by prephenate dehydratase: C5O27_03845.
Step 3: Phenylpyruvate => L-Phenylalanine. L-Phenylalanine + 2-Oxoglutarate <=> Phenylpyruvate + L-Glutamate (R00694, EC 2.6.1.9). Catalysed by histidinol-phosphate aminotransferase: hisC, C5O27_12085, C5O27_17925, C5O27_20990.

## Reaction sequence 15
Step 1: Chorismate => Prephenate. Reaction R01715 (C5O27_12845, C5O27_20965), as in step 1 of reaction sequence 14.
Step 2: Prephenate => 3-(4-Hydroxyphenyl)pyruvate. Prephenate + NAD+ <=> 3-(4-Hydroxyphenyl)pyruvate + CO2 + NADH + H+ (R01728, EC 1.3.1.12). Catalysed by prephenate dehydrogenase: C5O27_03345.
Step 3: 3-(4-Hydroxyphenyl)pyruvate => L-Tyrosine. L-Tyrosine + 2-Oxoglutarate <=> 3-(4-Hydroxyphenyl)pyruvate + L-Glutamate (R00734, EC 2.6.1.9). Catalysed by histidinol-phosphate aminotransferase: hisC, C5O27_12085, C5O27_17925, C5O27_20990.

## Reaction sequence 16 (genes listed for only part of it)
Step 1: Pyruvate => (R)-2-Methylmalate. Reaction R07399. No gene is listed for this step.
Step 2: (R)-2-Methylmalate => 2-Methylmaleate. (R)-2-Methylmalate <=> 2-Methylmaleate + H2O (R03896, EC 4.2.1.35). Catalysed by 3-isopropylmalate/(R)-2-methylmalate dehydratase large subunit: leuC (C5O27_11405); 3-isopropylmalate/(R)-2-methylmalate dehydratase small subunit: leuD (C5O27_11410).
Step 3: 2-Methylmaleate => D-erythro-3-Methylmalate. 2-Methylmaleate + H2O <=> D-erythro-3-Methylmalate (R03898, EC 4.2.1.35). Catalysed by 3-isopropylmalate/(R)-2-methylmalate dehydratase large subunit: leuC; 3-isopropylmalate/(R)-2-methylmalate dehydratase small subunit: leuD.
Step 4: D-erythro-3-Methylmalate => 2-Oxobutanoate. 2-Oxobutanoate + CO2 + NADH + H+ <=> D-erythro-3-Methylmalate + NAD+ (R00994, EC 1.1.1.85). Catalysed by 3-isopropylmalate dehydrogenase: C5O27_11355, C5O27_17590.

## Reaction sequence 17 (genes listed for only part of it)
Step 1: D-Ribulose 5-phosphate + Formaldehyde <=> D-arabino-Hex-3-ulose 6-phosphate. Reaction R05338. No gene is listed for this step.
Step 2: D-arabino-Hex-3-ulose 6-phosphate <=> D-Fructose 6-phosphate. Reaction R05339. No gene is listed for this step.
Step 3: D-Fructose 6-phosphate <=> D-Fructose 1,6-bisphosphate. ATP + D-Fructose 6-phosphate <=> ADP + D-Fructose 1,6-bisphosphate (R00756, EC 2.7.1.11). Catalysed by 6-phosphofructokinase 2: C5O27_16065; ATP-dependent phosphofructokinase / diphosphate-dependent phosphofructokinase: C5O27_11290.
Step 4: D-Fructose 1,6-bisphosphate <=> D-Glyceraldehyde 3-phosphate. D-Fructose 1,6-bisphosphate <=> Glycerone phosphate + D-Glyceraldehyde 3-phosphate (R01068, EC 4.1.2.13). Catalysed by fructose-bisphosphate aldolase, class II: C5O27_07740.

## Further reactions
L-Threonine => 2-Oxobutanoate. L-Threonine <=> 2-Oxobutanoate + Ammonia (R00996, EC 4.3.1.19). Catalysed by threonine dehydratase: C5O27_12600, C5O27_19195, C5O27_19735.
L-Methionine => S-Adenosyl-L-methionine. Orthophosphate + Diphosphate + S-Adenosyl-L-methionine <=> ATP + L-Methionine + H2O (R00177, EC 2.5.1.6). Catalysed by S-adenosylmethionine synthetase: C5O27_14505.
S-Adenosyl-L-homocysteine => S-Ribosyl-L-homocysteine. S-Adenosyl-L-homocysteine + H2O <=> S-Ribosyl-L-homocysteine + Adenine (R00194, EC 3.2.2.9). Catalysed by adenosylhomocysteine nucleosidase: C5O27_10485.
O-Phospho-L-homoserine => L-Threonine. O-Phospho-L-homoserine + H2O <=> L-Threonine + Orthophosphate (R01466, EC 4.2.3.1). Catalysed by threonine synthase: C5O27_18435.
L-Arogenate => L-Phenylalanine. L-Arogenate <=> L-Phenylalanine + H2O + CO2 (R00691, EC 4.2.1.51). Catalysed by prephenate dehydratase: C5O27_03845.
O-Acetyl-L-serine + Hydrogen sulfide => L-Cysteine. O-Acetyl-L-serine + Hydrogen sulfide <=> L-Cysteine + Acetate (R00897, EC 2.5.1.47). Catalysed by cysteine synthase: C5O27_00025.
L-Serine + L-Homocysteine => L-Cystathionine. L-Serine + L-Homocysteine <=> L-Cystathionine + H2O (R01290, EC 4.2.1.22). Catalysed by cystathionine beta-synthase: C5O27_19745.
D-Ribose 5-phosphate => 5-Phospho-alpha-D-ribose 1-diphosphate. ATP + D-Ribose 5-phosphate <=> AMP + 5-Phospho-alpha-D-ribose 1-diphosphate (R01049, EC 2.7.6.1). Catalysed by ribose-phosphate pyrophosphokinase: C5O27_20145.
L-Aspartate 4-semialdehyde => L-2,4-Diaminobutanoate. L-Glutamate + L-Aspartate 4-semialdehyde <=> 2-Oxoglutarate + L-2,4-Diaminobutanoate (R06977, EC 2.6.1.76). Catalysed by diaminobutyrate-2-oxoglutarate transaminase: ectB (C5O27_13130).
Pyruvate => Oxaloacetate. ATP + Pyruvate + HCO3- <=> ADP + Orthophosphate + Oxaloacetate (R00344, EC 6.4.1.1). Catalysed by pyruvate carboxylase: C5O27_18885.
3-Methyl-2-oxobutanoic acid => alpha-Isopropylmalate. alpha-Isopropylmalate + CoA <=> Acetyl-CoA + 3-Methyl-2-oxobutanoic acid + H2O (R01213, EC 2.3.3.13). Catalysed by 2-isopropylmalate synthase: leuA (C5O27_02835).
alpha-Isopropylmalate => (2R,3S)-3-Isopropylmalate. (2R,3S)-3-Isopropylmalate <=> alpha-Isopropylmalate (R10170, EC 4.2.1.33). Catalysed by 3-isopropylmalate/(R)-2-methylmalate dehydratase large subunit: leuC; 3-isopropylmalate/(R)-2-methylmalate dehydratase small subunit: leuD.
(2R,3S)-3-Isopropylmalate => 4-Methyl-2-oxopentanoate. (2R,3S)-3-Isopropylmalate + NAD+ <=> 4-Methyl-2-oxopentanoate + CO2 + NADH + H+ (R10052, EC 1.1.1.85). Catalysed by 3-isopropylmalate dehydrogenase: C5O27_11355, C5O27_17590.
L-Aspartate => L-Asparagine. ATP + L-Aspartate + L-Glutamine + H2O <=> AMP + Diphosphate + L-Asparagine + L-Glutamate (R00578, EC 6.3.5.4). Catalysed by asparagine synthase (glutamine-hydrolysing): C5O27_09030, asnB (C5O27_12240).
L-Glutamate => L-Glutamine. ATP + L-Glutamate + Ammonia <=> ADP + Orthophosphate + L-Glutamine (R00253, EC 6.3.1.2). Catalysed by glutamine synthetase: glnT (C5O27_04930), C5O27_11455, glnA (C5O27_12130), glnA (C5O27_12155), C5O27_21105.
L-Glutamine => L-Glutamate. 2 L-Glutamate + NADP+ <=> L-Glutamine + 2-Oxoglutarate + NADPH + H+ (R00114, EC 1.4.1.13). Catalysed by glutamate synthase (NADPH) large chain: C5O27_04035, C5O27_17850; glutamate synthase (NADPH) small chain: gltD (C5O27_04030), gltD (C5O27_17845).
Glycine <=> L-Serine. 5,10-Methylenetetrahydrofolate + Glycine + H2O <=> Tetrahydrofolate + L-Serine (R00945, EC 2.1.2.1). Catalysed by glycine hydroxymethyltransferase: C5O27_18390, C5O27_19600.
L-Serine => Pyruvate. L-Serine <=> Pyruvate + Ammonia (R00220, EC 4.3.1.19). Catalysed by threonine dehydratase: C5O27_12600, C5O27_19195, C5O27_19735.
2-Oxoglutarate <=> L-Glutamate. L-Alanine + 2-Oxoglutarate <=> Pyruvate + L-Glutamate (R00258, EC 2.6.1.2). Catalysed by alanine-synthesizing transaminase: C5O27_06780.
(S)-1-Pyrroline-5-carboxylate => L-Proline. L-Proline + NAD+ <=> (S)-1-Pyrroline-5-carboxylate + NADH + H+ (R01248, EC 1.5.1.2). Catalysed by pyrroline-5-carboxylate reductase: proC.
O-Phospho-L-serine => L-Cysteine. O-Phospho-L-serine + Hydrogen sulfide <=> L-Cysteine + Orthophosphate (R07274, EC 2.5.1.47). Catalysed by cysteine synthase: C5O27_00025.
L-Histidinol => L-Histidine. L-Histidinol + 2 NAD+ + H2O <=> L-Histidine + 2 NADH + 2 H+ (R01158, EC 1.1.1.23). Catalysed by histidinol dehydrogenase: hisD.
L-Leucine <=> 4-Methyl-2-oxopentanoate. L-Leucine + 2-Oxoglutarate <=> 4-Methyl-2-oxopentanoate + L-Glutamate (R01090, EC 2.6.1.42). Catalysed by branched-chain amino acid aminotransferase: C5O27_12200.

This pathway is Biosynthesis of amino acids - Gordonia alkanivorans.
KEGG pathway gav01230
Class: Pathway map

## Modules complete in this genome
Valine/isoleucine biosynthesis, pyruvate => valine / 2-oxobutanoate => isoleucine (M00019)
Serine biosynthesis, glycerate-3P => serine (M00020)
Histidine biosynthesis, PRPP => histidine (M00026)
Ornithine biosynthesis, glutamate => ornithine (M00028)
Ectoine biosynthesis, aspartate => ectoine (M00033)
Citrate cycle, first carbon oxidation, oxaloacetate => 2-oxoglutarate (M00010)
Glycolysis, core module involving three-carbon compounds (M00002)
PRPP biosynthesis, ribose-5P => PRPP (M00005)
Pentose phosphate pathway, non-oxidative phase, fructose-6P => ribose-5P (M00007)
Proline biosynthesis, glutamate => proline (M00015)
Lysine biosynthesis, succinyl-DAP pathway, aspartate => lysine (M00016)
Methionine biosynthesis, aspartate => homoserine => methionine (M00017)
Threonine biosynthesis, aspartate => homoserine => threonine (M00018)
Isoleucine biosynthesis, threonine => 2-oxobutanoate => isoleucine (M00570)
Leucine biosynthesis, 2-oxoisovalerate => 2-oxoisocaproate (M00432)
Arginine biosynthesis, ornithine => arginine (M00844)
